Lactobacillus plantarum strain NRCC1 (Tjmoutinho/Lactobacillus), a genome-scale metabolic model of Lactiplantibacillus plantarum: subsystems with one or two reactions
The model file names no subsystems; reactions are grouped by the subsystem or pathway that their identifiers have in BiGG, VMH, KEGG or MetaCyc, so a group may be only a fragment of its pathway.

Biosynthesis of siderophore group nonribosomal peptides
- H2O + Isochorismate -> Pyruvate + 2,3-Dihydroxy-2,3-dihydrobenzoate in the cytosol. Isochorismate pyruvate-hydrolase (EC 3.3.2.1), encoded by 1590_._263_._peg_._1340.

Limonene and pinene degradation
- H2O + NAD + trans-2-Methyl-5-isopropylhexa-2,5-dienal <-> NADH + 2 H+ + trans-2-Methyl-5-isopropylhexa-2,5-dienoic acid in the cytosol. trans-2-Methyl-5-isopropylhexa-2,5-dienal dehydrogenase (EC 1.2.1.-), encoded by 1590_._263_._peg_._2082.
- H2O + NAD + cis-2-Methyl-5-isopropylhexa-2,5-dienal <-> NADH + 2 H+ + cis-2-Methyl-5-isopropylhexa-2,5-dienoic acid in the cytosol. cis-2-Methyl-5-isopropylhexa-2,5-dienal dehydrogenase (EC 1.2.1.-), encoded by 1590_._263_._peg_._2082.

S-adenosyl-L-methionine cycle I
- S-Ribosylhomocysteine -> Homocysteine + 4-5-dihydroxy-2-3-pentanedione in the cytosol. S-ribosylhomocysteine lyase (EC 4.4.1.21), encoded by 1590_._263_._peg_._627.

superpathway of purines degradation in plants
- H2O + H+ + Guanosine <-> NH3 + Xanthosine in the cytosol. Guanosine aminohydrolase (EC 3.5.4.15), encoded by 1590_._263_._peg_._2067.

homospermidine biosynthesis
- Putrescine + Spermidine <-> 1,3-Propanediamine + Homospermidine in the cytosol. Spermidine:putrescine 4-aminobutyltransferase (propane-1,3-diamine-forming) (EC 2.5.1.44, 2.5.1.45), encoded by 1590_._263_._peg_._2135.

(aminomethyl)phosphonate degradation
- H2O + PPi -> 2 Phosphate + H+ in the cytosol. diphosphate phosphohydrolase (EC 3.6.1.1), encoded by 1590_._263_._peg_._1498.

Tropane, piperidine and pyridine alkaloid biosynthesis
- 2 Putrescine <-> NH3 + Homospermidine in the cytosol. Putrescine:putrescine 4-aminobutyltransferase (ammonia-forming) (EC 2.5.1.44), encoded by 1590_._263_._peg_._2135.

2-deoxy-D-glucose 6-phosphate degradation
- NAD + 2-Deoxy-D-gluconate <-> NADH + H+ + 3-Dehydro-2-deoxy-D-gluconate in the cytosol. 2-deoxy-D-gluconate 3-dehydrogenase (EC 1.1.1.125), encoded by 1590_._263_._peg_._2860.

pyruvate fermentation to opines
- H2O + NAD + beta-Alanopine <-> NADH + Pyruvate + H+ + beta-Alanine in the cytosol. N-(D-1-carboxyethyl)-beta-alanine:NAD+ oxidoreductase (beta-alanine-forming) (EC 1.5.1.26), encoded by 1590_._263_._peg_._1524.

L-proline biosynthesis II (from arginine)
- H2O + 2 H+ + Citrulline <-> CO2 + NH3 + Ornithine in the cytosol. L-Citrulline N5-carbamoyldihydrolase (EC 3.5.1.20), encoded by 1590_._263_._peg_._2083 or 1590_._263_._peg_._2740 or 1590_._263_._peg_._2884 or 1590_._263_._peg_._56.

poly(ribitol phosphate) wall teichoic acid biosynthesis I (B. subtilis)
- UDP-N-acetyl-D-mannosamine + Undecaprenyl diphospho N-acetyl-glucosamine <-> UDP + N-Acetyl-beta-D-mannosaminyl-1,4-N-acetyl-D- glucosaminyldiphosphoundecaprenol in the cytosol. UDP-N-acetyl-D-mannosamine:N-acetyl-beta-D-glucosaminyldiphosphoundecaprenol beta-1,4-N-acetylmannosaminyltransferase (EC 2.4.1.187), encoded by 1590_._263_._peg_._485.

fructan biosynthesis
- 2 Sucrose <-> D-Glucose + 1F-beta-D-Fructosylsucrose in the cytosol. sucrose:sucrose 1'-beta-D-fructosyltransferase (EC 2.4.1.99), encoded by 1590_._263_._peg_._2253 or 1590_._263_._peg_._486.

glycerol degradation I
- Glycerol [cytosol] <-> Glycerol [extracellular]. glycerol transport in/out via diffusion reversible, encoded by 1590_._263_._peg_._145 or 1590_._263_._peg_._2804 or 1590_._263_._peg_._330 or 1590_._263_._peg_._91 or 1590_._263_._peg_._959.

citrate lyase activation
- ATP + Dephospho-CoA <-> Adenine + 2'-(5''-triphosphoribosyl)-3'-dephospho-CoA in the cytosol. ATP:3'-dephospho-CoA 5-triphosphoribosyltransferase (EC 2.4.2.52, 2.7.8.25), encoded by 1590_._263_._peg_._1966.

Clavulanic acid biosynthesis
- L-Arginine + Glyceraldehyde3-phosphate <-> Phosphate + H+ + L-N2-(2-Carboxyethyl)arginine in the cytosol. rxn03762 (EC 2.5.1.66), encoded by 1590_._263_._peg_._1955 or 1590_._263_._peg_._433.

Synthesis and degradation of ketone bodies
- H2O + Acetyl-CoA + Acetoacetyl-CoA -> CoA + H+ + HMG-CoA in the cytosol. acetyl-CoA:acetoacetyl-CoA C-acetyltransferase (thioester-hydrolysing, carboxymethyl-forming) (EC 2.3.3.10, 4.1.3.5), encoded by 1590_._263_._peg_._1699.

Arachidonic acid metabolism
- 2 GSH + 15(S)-HPETE <-> H2O + Oxidized glutathione + 15(S)-HETE in the cytosol. Glutathione: 15-HPETE oxidoreductase (EC 1.11.1.9), encoded by 1590_._263_._peg_._192.
- 2 GSH + 5(S)-HPETE <-> H2O + Oxidized glutathione + 5-HETE in the cytosol. Glutathione: 5-HPETE oxidoreductase (EC 1.11.1.9), encoded by 1590_._263_._peg_._192.

Ether lipid metabolism
- CMP + 2 H+ + Plasmenylethanolamine <-> CDPethanolamine + 1-Alkenyl-2-acylglycerol in the cytosol. rxn07261 (EC 2.7.8.1), encoded by 1590_._263_._peg_._1809.
- CDPethanolamine + 1-Alkyl-2-acylglycerol <-> CMP + 2 H+ + 1-Alkyl-2-acylglycerophosphoethanolamine in the cytosol. CDPethanolamine:1-alkyl-2-acylglycerol ethanolaminephosphotransferase (EC 2.7.8.1), encoded by 1590_._263_._peg_._1809.

Lipoic acid metabolism
- ATP + Lipoate <-> PPi + Lipoyl-AMP in the cytosol. ATP:lipoate adenylyltransferase (EC 2.7.7.63), encoded by 1590_._263_._peg_._2142 or 1590_._263_._peg_._2217.

succinoglycan biosynthesis
- UDP-galactose + Undecaprenylphosphate <-> UMP + alpha-D-Galactosyl-diphosphoundecaprenol in the cytosol. UDP galactose:undecaprenyl-phosphate galactose phosphotransferase (EC 2.7.8.6), encoded by 1590_._263_._peg_._1732.

Polycyclic aromatic hydrocarbon degradation
- H2O + NAD + 1-Hydroxy-2-naphthaldehyde <-> NADH + 2 H+ + 1-Hydroxy-2-naphthoate in the cytosol. rxn03921 (EC 1.2.1.-), encoded by 1590_._263_._peg_._2082.
- H2O + NAD + o-Formylbenzoic acid <-> NADH + 2 H+ + Phthalate in the cytosol. 2-formylbenzoate:NAD+ oxidoreductase (EC 1.2.1.78), encoded by 1590_._263_._peg_._2082.

Chloroalkane and chloroalkene degradation
- NAD + trans-3-Chloro-2-propene-1-ol <-> NADH + H+ + 3-Chloroallyl aldehyde in the cytosol. trans-3-Chloro-2-propene-1-ol:NAD+ oxidoreductase (EC 1.1.1.1), encoded by 1590_._263_._peg_._1346 or 1590_._263_._peg_._2345 or 1590_._263_._peg_._2494 or 1590_._263_._peg_._291 or 1590_._263_._peg_._2987.
- NAD + cis-3-Chloro-2-propene-1-ol <-> NADH + H+ + cis-3-Chloroallyl aldehyde in the cytosol. cis-3-Chloro-2-propene-1-ol:NAD+ oxidoreductase (EC 1.1.1.1), encoded by 1590_._263_._peg_._1346 or 1590_._263_._peg_._2345 or 1590_._263_._peg_._2494 or 1590_._263_._peg_._291 or 1590_._263_._peg_._2987.

Flavone and flavonol biosynthesis
- S-Adenosyl-L-methionine + Apigenin <-> S-Adenosyl-homocysteine + H+ + Acacetin in the cytosol. S-Adenosyl-L-methionine:5,7,4'-trihydroxyflavone 4'-O-methyltransferase (EC 2.1.1.75), encoded by 1590_._263_._peg_._1375 or 1590_._263_._peg_._2590.

Butanoate metabolism
- ACTN <-> (S)-Acetoin in the cytosol. (R)-Acetoin racemase (EC 5.1.2.4), encoded by 1590_._263_._peg_._1307.

rubber biosynthesis
- Isopentenyldiphosphate + Farnesyldiphosphate -> PPi + H+ + trans,trans,cis-Geranylgeranyl diphosphate in the cytosol. Farnesyl diphosphate:Isopentenyl diphosphate farnesyl cistransferase (EC 2.5.1.-), encoded by 1590_._263_._peg_._1685.

Nitrogen metabolism
- H2O + NADP + Nitrite <-> NADPH + H+ + Nitrate in the cytosol. nitrite:NADP+ oxidoreductase (EC 1.7.1.2, 1.7.1.3), encoded by 1590_._263_._peg_._2666.

sophoraflavanone G biosynthesis
- DMAPP + Leachianone G <-> PPi + H+ + Sophoraflavanone G in the cytosol. dimethylallyl-diphosphate:leachianone-G 2''-dimethylallyltransferase (EC 2.5.1.71), encoded by 1590_._263_._peg_._1267.

galactitol degradation
- NAD + Galactitol 1-phosphate <-> NADH + L-Tagatose 6-phosphate in the cytosol. galactitol-1-phosphate:NAD+ oxidoreductase (EC 1.1.1.251), encoded by 1590_._263_._peg_._2893.

glycerol degradation V
- Phosphoenolpyruvate + Glycerone <-> Pyruvate + Glycerone-phosphate in the cytosol. Phosphoenolpyruvate:glycerone phosphotransferase (EC 2.7.1.121), encoded by 1590_._263_._peg_._144 or 1590_._263_._peg_._144 or 1590_._263_._peg_._143 or (1590_._263_._peg_._141 or 1590_._263_._peg_._142).

Fatty Acid Degradation
- NAD + 1-Alcohol <-> NADH + H+ + RCHO in the cytosol. primary_alcohol:NAD+ oxidoreductase (EC 1.1.1.1, 1.1.1.71), encoded by 1590_._263_._peg_._1346 or 1590_._263_._peg_._2345 or 1590_._263_._peg_._2494 or 1590_._263_._peg_._291 or 1590_._263_._peg_._2987.
- 2 Acetyl-CoA -> CoA + Acetoacetyl-CoA in the cytosol. Acetyl-CoA:acetyl-CoA C-acetyltransferase (EC 2.3.1.9), no gene assigned.

heterolactic fermentation
- NAD + 6-Phospho-D-gluconate <-> NADH + CO2 + D-Ribulose5-phosphate in the cytosol. rxn11040 (EC 1.1.1.343, 1.1.1.44), encoded by 1590_._263_._peg_._1233 or 1590_._263_._peg_._982.

ATP biosynthesis
- ADP [cytosol] + Phosphate [cytosol] + 4 H+ [extracellular] <-> H2O [cytosol] + ATP [cytosol] + 3 H+ [cytosol]. F(1)-ATPase (EC 3.6.3.14, 7.1.2.2), encoded by 1590_._263_._peg_._1956 and 1590_._263_._peg_._1957 and 1590_._263_._peg_._1958 and 1590_._263_._peg_._1959.

D-Alanine metabolism
- L-Alanine <-> D-Alanine in the cytosol. alanine racemase (EC 5.1.1.1), encoded by 1590_._263_._peg_._445 or 1590_._263_._peg_._1216.
- ATP + 2 D-Alanine -> ADP + Phosphate + H+ + Ala-Ala in the cytosol. D-AlanineD-Alanine ligase (ADP-forming) (EC 6.3.2.4), no gene assigned.

Citrate cycle (TCA cycle)
- L-Malate <-> H2O + Fumarate in the cytosol. (S)-malate hydro-lyase (fumarate-forming) (EC 4.2.1.2), encoded by 1590_._263_._peg_._904.

Lipopolysaccharide biosynthesis
- CTP + KDO -> PPi + H+ + CMP-KDO in the cytosol. CTP:3-deoxy-D-manno-octulosonate cytidylyltransferase (EC 2.7.7.38), encoded by 1590_._263_._peg_._1684.

superpathway of methylglyoxal degradation
- D-Lactate + Ubiquinone-8 -> Pyruvate + Ubiquinol-8 in the cytosol. D-lactate dehydrogenase (EC 1.1.-.-, 1.1.2.4, 1.1.5.-), encoded by 1590_._263_._peg_._1691 or 1590_._263_._peg_._716.

aerobic respiration I (cytochrome c)
- NADH + H+ + Ubiquinone-8 -> NAD + Ubiquinol-8 in the cytosol. dihydronicotinamide adenine dinucleotide-coenzyme Q reductase (EC 1.6.5.2, 1.6.5.3, 1.6.5.9), encoded by 1590_._263_._peg_._277.

dibenzothiophene desulfurization
- H2O + 2'-Hydroxybiphenyl-2-sulfinate <-> Sulfite + 2-Biphenylol in the cytosol. 2'-hydroxybiphenyl-2-sulfinate sulfohydrolase (EC 3.13.1.3), encoded by 1590_._263_._peg_._148 or 1590_._263_._peg_._163 or 1590_._263_._peg_._166.

lactose degradation II
- H2O + 3-Ketolactose <-> beta-D-Glucose + 3-Keto-beta-D-galactose in the cytosol. 3-Ketolactose galactohydrolase (EC 3.2.1.23), encoded by 1590_._263_._peg_._2829.

Carotenoid biosynthesis
- Violaxanthin <-> Neoxanthin in the cytosol. violaxanthin-neoxanthin isomerase (epoxide-opening) (EC 5.3.99.9), encoded by 1590_._263_._peg_._2586 or 1590_._263_._peg_._510.
- 9'-cis-Neoxanthin <-> 9-cis-Violaxanthin in the cytosol. violaxanthin-neoxanthin isomerase (epoxide-opening) (EC 5.3.99.9), encoded by 1590_._263_._peg_._2586 or 1590_._263_._peg_._510.

Cyanoamino acid metabolism
- (Z)-Phenylacetaldehyde oxime <-> H2O + Benzyl cyanide in the cytosol. (Z)-phenylacetaldehyde-oxime hydro-lyase (EC 4.99.1.7), encoded by 1590_._263_._peg_._445.

ophiobolin F biosynthesis
- Isopentenyldiphosphate + Geranylgeranyl diphosphate -> PPi + H+ + pendp in the cytosol. geranylgeranyl-diphosphate:isopentenyl-diphosphate transtransferase (EC 2.5.1.81), encoded by (1590_._263_._peg_._865 or 1590_._263_._peg_._921) or 1590_._263_._peg_._866.

Metabolism of xenobiotics by cytochrome P450
- NADH + H+ + Chloral hydrate <-> H2O + NAD + Trichloroethanol in the cytosol. Trichloroethanol:NAD+ oxidoreductase (EC 1.1.1.1), encoded by 1590_._263_._peg_._1346 or 1590_._263_._peg_._2345 or 1590_._263_._peg_._2494 or 1590_._263_._peg_._291 or 1590_._263_._peg_._2987.

Ascorbate and aldarate metabolism
- Phosphate + H+ + GDP-L-galactose <-> GDP + L-Galactose 1-phosphate in the cytosol. rxn07493 (EC 2.7.7.-, 2.7.7.69), encoded by 1590_._263_._peg_._1528.

Glycosphingolipid biosynthesis - ganglio series
- CMP-N-acetylneuraminate + GM3 <-> CMP + H+ + GD3 in the cytosol. CMP-N-acetylneuraminate:alpha-N-acetylneuraminyl-2,3-beta-D-galactoside alpha-2,8-N-acetylneuraminyltransferase (EC 2.4.99.8), encoded by 1590_._263_._peg_._1288.
- H2O + GM1 <-> Galactose + GM2 in the cytosol. D-Galactosyl-N-acetyl-D-galactosaminyl-(N-acetylneuraminyl)-D- galactosyl-D-glucosylceramide galactohydrolase (EC 3.2.1.23), encoded by 1590_._263_._peg_._2829.

Benzoate degradation
- H+ + 4-Carboxymuconolactone -> CO2 + 3-oxoadipate-enol-lactone in the cytosol. 4-Carboxymuconolactone carboxy-lyase (EC 4.1.1.44), encoded by 1590_._263_._peg_._2327.
- H2O + NADP + CO2 + Quinol -> NADPH + O2 + 2 H+ + 4-Hydroxybenzoate in the cytosol. 4-hydroxybenzoate,NADPH:oxygen oxidoreductase (1-hydroxylating, decarboxylating) (EC 1.14.13.64), no gene assigned.

L-methionine salvage from L-homocysteine
- Homocysteine + S-Methyl-L-methionine <-> 2 L-Methionine + H+ in the cytosol. S-methylmethionine homocysteine transmethylase (EC 2.1.1.10), encoded by 1590_._263_._peg_._1021.

Zeatin biosynthesis
- ATP + DMAPP <-> PPi + H+ + Isopentenyl-ATP in the cytosol. 2-Isopentenyl-diphosphate:ATP delta2-isopentenyltransferase (EC 2.5.1.-, 2.5.1.112), encoded by 1590_._263_._peg_._2687.
- ADP + DMAPP <-> PPi + H+ + Isopentenyl-ADP in the cytosol. 2-Isopentenyl-diphosphate:ADP delta2-isopentenyltransferase (EC 2.5.1.-, 2.5.1.112), encoded by 1590_._263_._peg_._2687.

L-lysine biosynthesis V
- NADPH + H+ + N2-Acetyl-L-aminoadipyl-delta-phosphate -> NADP + Phosphate + N2-Acetyl-L-aminoadipate semialdehyde in the cytosol. rxn04658 (EC 1.2.1.-), encoded by 1590_._263_._peg_._2082.

Sesquiterpenoid and triterpenoid biosynthesis
- Farnesyldiphosphate <-> PPi + H+ + alpha-Farnesene in the cytosol. (2E,6E)-farnesyl-diphosphate lyase [(3E,6E)-alpha-farnesene-forming] (EC 4.2.3.46), encoded by 1590_._263_._peg_._1670.

Drug metabolism - other enzymes
- PRPP + 5-FU <-> PPi + 5-Fluorouridine monophosphate in the cytosol. 5-fluorouridine monophosphate:diphosphate phospho-alpha-D-ribosyl-transferase (EC 2.4.2.10), encoded by 1590_._263_._peg_._2208.
- H2O + H+ + 5'-Deoxy-5-fluorocytidine <-> NH3 + Doxifluridine in the cytosol. 5'-deoxy-5-fluorocytidine aminohydrolase (EC 3.5.4.5), encoded by 1590_._263_._peg_._1285.

Styrene degradation
- H2O + Acrylamide -> NH3 + Acrylate in the cytosol. AMID5 (EC 3.5.1.4), encoded by 1590_._263_._peg_._383.

C5-Branched dibasic acid metabolism
- CO2 + 2-Oxobutyrate <-> H+ + Methyloxaloacetate in the cytosol. methyloxaloacetate carboxy-lyase (2-oxobutanoate-forming) (EC 4.1.1.3), encoded by 1590_._263_._peg_._1407.

Tyrosine metabolism
- O2 + 2 p-hydroxyphenylpyruvate <-> 2 CO2 + 2 4-Hydroxyphenylacetate in the cytosol. 4-Hydroxyphenylpyruvate:oxygen oxidoreductase (decarboxylating) (EC 1.2.3.13), encoded by 1590_._263_._peg_._2131 or 1590_._263_._peg_._2921 or 1590_._263_._peg_._2923 or 1590_._263_._peg_._696 or 1590_._263_._peg_._698.
- NAD + 3,4-Dihydroxyphenylethyleneglycol <-> NADH + H+ + 3,4-Dihydroxymandelaldehyde in the cytosol. 3,4-Dihydroxyphenylethyleneglycol:NAD+ oxidoreductase (EC 1.1.1.1), encoded by 1590_._263_._peg_._1346 or 1590_._263_._peg_._2345 or 1590_._263_._peg_._2494 or 1590_._263_._peg_._291 or 1590_._263_._peg_._2987.

sedoheptulose bisphosphate bypass
- ATP + Sedoheptulose7-phosphate <-> ADP + H+ + Sedoheptulose 1,7-bisphosphate in the cytosol. ATP:Sedoheptulose 7-phosphate 1-phosphotransferase (EC 2.7.1.11), encoded by 1590_._263_._peg_._1550 or (1590_._263_._peg_._1057 or 1590_._263_._peg_._824).

pentose phosphate pathway (oxidative branch) I
- NADP + D-glucose-6-phosphate <-> NADPH + H+ + 6-phospho-D-glucono-1-5-lactone in the cytosol. D-glucose-6-phosphate:NADP+ 1-oxidoreductase (EC 1.1.1.363, 1.1.1.49), encoded by 1590_._263_._peg_._2173.

superpathway of pentose and pentitol degradation
- D-Arabinonate <-> H2O + 2-Dehydro-3-deoxy-D-xylonate in the cytosol. D-Arabinonate hydro-lyase (EC 4.2.1.5), encoded by 1590_._263_._peg_._120.

L-leucine degradation I
- NAD + CoA + 4MOP -> NADH + CO2 + Isovaleryl-CoA in the cytosol. 4-methyl-2-oxopentanoate:NAD+ oxidoreductase (CoA-mehtylpropanoylating) (EC 1.2.1.25), no gene assigned.

enterobacterial common antigen biosynthesis
- UDP-N-acetylglucosamine + Undecaprenylphosphate -> UMP + Undecaprenyl diphospho N-acetyl-glucosamine in the cytosol. UDP-N-acetyl-D-glucosamine:undecaprenyl-phosphate N-acetyl-D-glucosamine phosphotransferase (EC 2.7.8.33), no gene assigned.

L-isoleucine degradation I
- NAD + CoA + 3MOP -> NADH + CO2 + 2-Methylbutyryl-CoA in the cytosol. (S)-3-methyl-2-oxopentanoate:NAD+ 2-oxidoreductase (CoA-methylbutanoylating) (EC 1.2.1.-, 1.2.1.25), no gene assigned.

superpathway of ergosterol biosynthesis I
- NADP + 2 PPi + H+ + Supraene -> NADPH + 2 Farnesyldiphosphate in the cytosol. Squalene synthase (EC 2.5.1.21), no gene assigned.